Pyruvate metabolism in an organism or community that the file does not name
Subsystem of PST_pao1_temp_biomass_v4 (gregmedlock/psy_recon), a genome-scale metabolic model of an organism or community that the file does not name. It holds 7 reactions and 9 genes.
The model file names no subsystems; reactions are grouped by the subsystem or pathway that their identifiers have in BiGG, VMH, KEGG or MetaCyc, so a group may be only a fragment of its pathway.

reaction | equation | compartment | EC | gene rule | PMID
Pyruvaldehyde:NAD+ oxidoreductase | H2O + NAD + 2-Oxopropanal <-> NADH + Pyruvate + 2 H+ | cytosol | 1.2.1.22, 1.2.1.23, 1.2.1.3 | PSPTO_2680 | -
ATP:pyruvate,water phosphotransferase | H2O + ATP + Pyruvate -> Phosphate + AMP + Phosphoenolpyruvate + 3 H+ | cytosol | 2.7.9.2 | PSPTO_2292 | -
acetyl-CoA:glyoxylate C-acetyltransferase (thioester-hydrolysing, carboxymethyl-forming) | H2O + Acetyl-CoA + Glyoxalate -> CoA + H+ + L-Malate | cytosol | 2.3.3.9, 4.1.3.2 | PSPTO_0480 or PSPTO_3559 | -
(S)-malate:NAD+ oxidoreductase (decarboxylating) | NAD + L-Malate -> NADH + CO2 + Pyruvate | cytosol | 1.1.1.38, 1.1.1.39 | PSPTO_3924 | -
(S)-Malate:NADP+ oxidoreductase(oxaloacetate-decarboxylating) | NADP + L-Malate -> NADPH + CO2 + Pyruvate | cytosol | 1.1.1.40 | PSPTO_5134 | -
(S)-Malate:(acceptor) oxidoreductase | FAD + H+ + L-Malate <-> Oxaloacetate + FADH2 | cytosol | 1.1.5.4 | PSPTO_1136 | -
(S)-lactaldehyde:NAD+ oxidoreductase | H2O + NAD + L-Lactaldehyde <-> NADH + 2 H+ + L-Lactate | cytosol | 1.2.1.-, 1.2.1.21, 1.2.1.22 | PSPTO_1558 or PSPTO_0092 | -